Glycolysis / Gluconeogenesis - Alteromonas stellipolaris LMG 21861
KEGG pathway asq00010
Organism: Alteromonas stellipolaris LMG 21861 (Prokaryotes > Bacteria > other Gammaproteobacteria > Alteromonas)
Projected from a reference pathway through KEGG orthologs, so not all of it need apply to this organism.
Class: Metabolism > Carbohydrate metabolism

Glycolysis is the process of converting glucose into pyruvate and generating small amounts of ATP (energy) and NADH (reducing power). It is a central pathway that produces important precursor metabolites: six-carbon compounds of glucose-6P and fructose-6P and three-carbon compounds of glycerone-P, glyceraldehyde-3P, glycerate-3P, phosphoenolpyruvate, and pyruvate. Acetyl-CoA, another important precursor metabolite, is produced by oxidative decarboxylation of pyruvate. When the enzyme genes of this pathway are examined in completely sequenced genomes, the reaction steps of three-carbon compounds from glycerone-P to pyruvate form a conserved core module, which is found in almost all organisms and which sometimes contains operon structures in bacterial genomes. Gluconeogenesis is a synthesis pathway of glucose from noncarbohydrate precursors. It is essentially a reversal of glycolysis with minor variations of alternative paths.

## Glycolysis (Embden-Meyerhof pathway), glucose => pyruvate (module M00001, complete in this genome)
(1) alpha-D-Glucose => alpha-D-Glucose 6-phosphate. ATP + alpha-D-Glucose <=> ADP + alpha-D-Glucose 6-phosphate (R01786, EC 2.7.1.2). Catalysed by glucokinase: glk (AVL57_12850).
(2) alpha-D-Glucose 6-phosphate <=> D-Fructose 6-phosphate (R13199, EC 5.3.1.9). Catalysed by glucose-6-phosphate isomerase: AVL57_16590.
(3) D-Fructose 6-phosphate => D-Fructose 1,6-bisphosphate. ATP + D-Fructose 6-phosphate <=> ADP + D-Fructose 1,6-bisphosphate (R00756, EC 2.7.1.11). Catalysed by 6-phosphofructokinase 1: AVL57_11380.
(4) D-Fructose 1,6-bisphosphate <=> Glycerone phosphate + D-Glyceraldehyde 3-phosphate (R01068, EC 4.1.2.13). Catalysed by fructose-bisphosphate aldolase, class I: AVL57_05270.
(5) Glycerone phosphate <=> D-Glyceraldehyde 3-phosphate. D-Glyceraldehyde 3-phosphate <=> Glycerone phosphate (R01015, EC 5.3.1.1). Catalysed by triosephosphate isomerase (TIM): AVL57_07510.
(6) D-Glyceraldehyde 3-phosphate <=> 3-Phospho-D-glyceroyl phosphate. D-Glyceraldehyde 3-phosphate + Orthophosphate + NAD+ <=> 3-Phospho-D-glyceroyl phosphate + NADH + H+ (R01061, EC 1.2.1.12). Catalysed by glyceraldehyde 3-phosphate dehydrogenase (phosphorylating): AVL57_12800, AVL57_12835.
(7) 3-Phospho-D-glyceroyl phosphate <=> 3-Phospho-D-glycerate. ATP + 3-Phospho-D-glycerate <=> ADP + 3-Phospho-D-glyceroyl phosphate (R01512, EC 2.7.2.3). Catalysed by phosphoglycerate kinase: AVL57_05265.
(8) 3-Phospho-D-glycerate <=> 2-Phospho-D-glycerate. 2-Phospho-D-glycerate <=> 3-Phospho-D-glycerate (R01518, EC 5.4.2.11). Catalysed by 2,3-bisphosphoglycerate-dependent phosphoglycerate mutase: gpmA (AVL57_02960).
(9) 2-Phospho-D-glycerate <=> Phosphoenolpyruvate. 2-Phospho-D-glycerate <=> Phosphoenolpyruvate + H2O (R00658, EC 4.2.1.11). Catalysed by enolase 1/2/3: eno (AVL57_05715).
(10) Phosphoenolpyruvate => Pyruvate. ATP + Pyruvate <=> ADP + Phosphoenolpyruvate (R00200, EC 2.7.1.40). Catalysed by pyruvate kinase: AVL57_12875.

## Gluconeogenesis, oxaloacetate => fructose-6P (module M00003, complete in this genome)
(1) Oxaloacetate => Phosphoenolpyruvate. ATP + Oxaloacetate <=> ADP + Phosphoenolpyruvate + CO2 (R00341, EC 4.1.1.49). Catalysed by phosphoenolpyruvate carboxykinase (ATP): AVL57_20285.
(2) Phosphoenolpyruvate <=> 2-Phospho-D-glycerate. Reaction R00658 (eno), as in step 9 of module M00001.
(3) 2-Phospho-D-glycerate <=> 3-Phospho-D-glycerate. Reaction R01518 (gpmA), as in step 8 of module M00001.
(4) 3-Phospho-D-glycerate <=> 3-Phospho-D-glyceroyl phosphate. Reaction R01512 (AVL57_05265), as in step 7 of module M00001.
(5) 3-Phospho-D-glyceroyl phosphate <=> D-Glyceraldehyde 3-phosphate. Reaction R01061 (AVL57_12800, AVL57_12835), as in step 6 of module M00001.
(6) D-Glyceraldehyde 3-phosphate <=> Glycerone phosphate. Reaction R01015 (AVL57_07510), as in step 5 of module M00001.
(7) Glycerone phosphate + D-Glyceraldehyde 3-phosphate <=> D-Fructose 1,6-bisphosphate. Reaction R01068 (AVL57_05270), as in step 4 of module M00001.
(8) D-Fructose 1,6-bisphosphate => D-Fructose 6-phosphate. D-Fructose 1,6-bisphosphate + H2O <=> D-Fructose 6-phosphate + Orthophosphate (R00762, EC 3.1.3.11). Catalysed by fructose-1,6-bisphosphatase I: AVL57_02310.

## Pyruvate oxidation, pyruvate => acetyl-CoA (module M00307, complete in this genome)
(1) Pyruvate + Thiamin diphosphate => 2-(alpha-Hydroxyethyl)thiamine diphosphate. Pyruvate + Thiamin diphosphate <=> 2-(alpha-Hydroxyethyl)thiamine diphosphate + CO2 (R00014, EC 1.2.4.1). Catalysed by pyruvate dehydrogenase E1 component: aceE (AVL57_16255).
(2) 2-(alpha-Hydroxyethyl)thiamine diphosphate + Enzyme N6-(lipoyl)lysine <=> [Dihydrolipoyllysine-residue acetyltransferase] S-acetyldihydrolipoyllysine + Thiamin diphosphate (R03270, EC 1.2.4.1). Catalysed by pyruvate dehydrogenase E1 component: aceE.
(3) [Dihydrolipoyllysine-residue acetyltransferase] S-acetyldihydrolipoyllysine <=> Acetyl-CoA + Enzyme N6-(dihydrolipoyl)lysine. Acetyl-CoA + Enzyme N6-(dihydrolipoyl)lysine <=> CoA + [Dihydrolipoyllysine-residue acetyltransferase] S-acetyldihydrolipoyllysine (R02569, EC 2.3.1.12). Catalysed by pyruvate dehydrogenase E2 component (dihydrolipoyllysine-residue acetyltransferase): aceF (AVL57_16250).
* Alternative to steps 1-3: Pyruvate => Acetyl-CoA. Pyruvate + CoA + NAD+ <=> Acetyl-CoA + CO2 + NADH + H+ (R00209, EC 1.2.1.104). Catalysed by pyruvate dehydrogenase E1 component: aceE; dihydrolipoyl dehydrogenase: AVL57_16245; pyruvate dehydrogenase E2 component (dihydrolipoyllysine-residue acetyltransferase): aceF.
(4) Enzyme N6-(dihydrolipoyl)lysine <=> Enzyme N6-(lipoyl)lysine. Enzyme N6-(dihydrolipoyl)lysine + NAD+ <=> Enzyme N6-(lipoyl)lysine + NADH + H+ (R07618, EC 1.8.1.4). Catalysed by dihydrolipoyl dehydrogenase: AVL57_16245.

## Further reactions
* alpha-D-Glucose <=> beta-D-Glucose (R01602, EC 5.1.3.3). Catalysed by aldose 1-epimerase: AVL57_02365.
* beta-D-Glucose => beta-D-Glucose 6-phosphate. ATP + beta-D-Glucose <=> ADP + beta-D-Glucose 6-phosphate (R01600, EC 2.7.1.2). Catalysed by glucokinase: glk.
* alpha-D-Glucose 6-phosphate <=> beta-D-Glucose 6-phosphate (R02739, EC 5.1.3.15, 5.3.1.9). Catalysed by glucose-6-phosphate 1-epimerase: AVL57_12840; glucose-6-phosphate isomerase: AVL57_16590.
* alpha-D-Glucose 6-phosphate <=> beta-D-Fructose 6-phosphate (R02740, EC 5.3.1.9). Catalysed by glucose-6-phosphate isomerase: AVL57_16590.
* Pyruvate <=> Phosphoenolpyruvate. ATP + Pyruvate + H2O <=> AMP + Phosphoenolpyruvate + Orthophosphate (R00199, EC 2.7.9.2). Catalysed by pyruvate, water dikinase: AVL57_07890.
* Acetate => Acetyl-CoA. ATP + Acetate + CoA <=> AMP + Diphosphate + Acetyl-CoA (R00235, EC 6.2.1.1). Catalysed by acetyl-CoA synthetase: AVL57_18365.
* Acetaldehyde <=> Acetate. Acetaldehyde + NAD+ + H2O <=> Acetate + NADH + H+ (R00710, EC 1.2.1.3). Catalysed by aldehyde dehydrogenase (NAD+): AVL57_03670.
* Acetaldehyde <=> Acetate. Acetaldehyde + NADP+ + H2O <=> Acetate + NADPH + H+ (R00711, EC 1.2.1.-). Catalysed by aldehyde dehydrogenase: AVL57_17535.
* Ethanol <=> Acetaldehyde. Ethanol + NADP+ <=> Acetaldehyde + NADPH + H+ (R00746, EC 1.1.1.2). Catalysed by alcohol/geraniol dehydrogenase (NADP+): AVL57_09000.
* Ethanol <=> Acetaldehyde. Ethanol + NAD+ <=> Acetaldehyde + NADH + H+ (R00754, EC 1.1.1.1). Catalysed by S-(hydroxymethyl)glutathione dehydrogenase / alcohol dehydrogenase: AVL57_16620.
* D-Glucose 1-phosphate <=> alpha-D-Glucose 6-phosphate (R00959, EC 5.4.2.2). Catalysed by phosphoglucomutase: AVL57_08870.
* D-Glucose => alpha-D-Glucose 6-phosphate. Protein N(pi)-phospho-L-histidine + D-Glucose <=> Protein histidine + alpha-D-Glucose 6-phosphate (R02738, EC 2.7.1.199). Catalysed by sugar PTS system EIIA component: AVL57_08820.
* Salicin => Salicin 6-phosphate. Protein N(pi)-phospho-L-histidine + Salicin <=> Protein histidine + Salicin 6-phosphate (R04394, EC 2.7.1.-). Catalysed by sugar PTS system EIIA component: AVL57_08820.
* Arbutin => Arbutin 6-phosphate. Protein N(pi)-phospho-L-histidine + Arbutin <=> Protein histidine + Arbutin 6-phosphate (R05132, EC 2.7.1.-). Catalysed by sugar PTS system EIIA component: AVL57_08820.
* Ethanol <=> Acetaldehyde. Ethanol + 2 Ferricytochrome c <=> 2 Ferrocytochrome c + Acetaldehyde + 2 H+ (R05198, EC 1.1.2.8). Catalysed by alcohol dehydrogenase (cytochrome c): AVL57_17440.

## Modules complete in this genome
* Glycolysis, core module involving three-carbon compounds (M00002)
* Gluconeogenesis, oxaloacetate => fructose-6P (M00003)
* Glycolysis (Embden-Meyerhof pathway), glucose => pyruvate (M00001)
* Pyruvate oxidation, pyruvate => acetyl-CoA (M00307)
